Gut microbiome atlas model msp_0059: Benzoate degradation
Organism: Barnesiella intestinihominis (metagenomic species pangenome msp_0059)
8 reactions.
The model file names no subsystems; reactions are grouped by the subsystem or pathway that their identifiers have in BiGG, VMH, KEGG or MetaCyc, so a group may be only a fragment of its pathway.

1. 4-hydroxybenzoate,NADPH:oxygen oxidoreductase (1-hydroxylating,, EC 1.14.13.64
   NADPH + O2 + 2 H+ + 4-Hydroxybenzoate => H2O + NADP + CO2 + Quinol  (cytosol)

2. 2-hydroxymuconic semi-aldehyde, EC 3.7.1.9
   H2O + 2-Hydroxymuconic semialdehyde => Formate + H+ + Oxopent-4-enoate  (cytosol)

3. Glutaconyl-1-CoA carboxy-lyase, EC 4.1.1.70
   H+ + Glutaconyl-1-CoA => CO2 + Crotonyl-CoA  (cytosol)

4. 4-Carboxymuconolactone carboxy-lyase, EC 4.1.1.44
   H+ + 4-Carboxymuconolactone <=> CO2 + 3-oxoadipate-enol-lactone  (cytosol)

5. 4-Carboxymethylbut-3-en-4-olide enol-lactonohydrolase, EC 3.1.1.24
   H2O + 3-oxoadipate-enol-lactone => H+ + 3-Oxoadipate  (cytosol)

6. 2-Hydroxy-2-hydropyrone-4,6-dicarboxylate:NAD+ 6-oxidoreductase, EC 1.2.1.45
   NAD + 2-Hydroxy-2-hydropyrone-4,6-dicarboxylate => NADH + H+ + 2-Pyrone-4,6-dicarboxylate  (cytosol)

7. 2-Hydroxy-2-hydropyrone-4,6-dicarboxylate:NADP+ 6-oxidoreductase, EC 1.2.1.45
   NADP + 2-Hydroxy-2-hydropyrone-4,6-dicarboxylate <=> NADPH + H+ + 2-Pyrone-4,6-dicarboxylate  (cytosol)

8. rxn03864, EC 1.1.1.-
   NADH + H+ + 2-Oxocyclohexane-1-carbonyl-CoA => NAD + 2-Hydroxycyclohexane-1-carboxyl-CoA  (cytosol)